One subsystem of 742743.3 (emmamglass/ProbioticsAndWomensHealth), a genome-scale metabolic model of Dialister succinatiphilus YIT 11850: 7 reactions and 16 genes.
The model file names no subsystems; reactions are grouped by the subsystem or pathway that their identifiers have in BiGG, VMH, KEGG or MetaCyc, so a group may be only a fragment of its pathway.
Gene identifiers with a prefix, such as nio:NITINOP_1277, appear to be sequence matches in KEGG and can belong to other species.

- Selenate + ATP <=> PPi + Adenylylselenate in the cytosol. ATP:selenate adenylyltransferase (EC 2.7.7.4), encoded by nio:NITINOP_1277 or aol:S58_11700 or rop:ROP_09870 or pmob:HG718_01310 or rpe:RPE_1761.
- 3 NADPH + 4 H+ + Selenite <=> Selenide + 3 H2O + 3 NADP in the cytosol. Hydrogen selenide:NADP+ oxidoreductase (EC 1.8.1.-, 1.8.1.9), encoded by mjl:Mjls_5689 or bprs:CK3_07190 or dho:Dia5BBH33_10910 or tcb:TCARB_1297 or lpl:lp_0761.
- H2O + ATP + Selenide <=> Selenophosphate + Phosphate + AMP + H+ in the cytosol. Selenide,Water Dikinase (EC 2.7.9.3), encoded by metu:GNH96_04815.
- Methylselenic acid + 2 NADPH + 3 H+ <=> Methaneselenol + 2 H2O + 2 NADP in the cytosol. methaneselenol:NADP+ oxidoreductase (EC 1.8.1.9), encoded by mjl:Mjls_5689 or bprs:CK3_07190 or dho:Dia5BBH33_10910 or tcb:TCARB_1297 or lpl:lp_0761.
- Selenocysteine + O-Phosphorylhomoserine <=> Phosphate + Selenocystathionine in the cytosol. O-phosphorylhomoserine phosphate-lyase (adding selenocysteine) (EC 2.5.1.48), encoded by dho:Dia5BBH33_14500.
- Selenocystathionine + H2O <=> NH3 + Pyruvate + Selenohomocysteine in the cytosol. Selenocystathionine L-homocysteine-lyase (deaminating) (EC 4.4.1.8), encoded by dho:Dia5BBH33_14510.
- 5-Methyltetrahydropteroyltri-L-glutamate + Selenohomocysteine <=> Tetrahydropteroyltri-L-glutamate + Selenomethionine in the cytosol. 5-methyltetrahydropteroyltri-L-glutamate:L-selenohomocysteine Se-methyltransferase (EC 2.1.1.13, 2.1.1.14), encoded by spon:HME9304_02260 or eel:EUBELI_01383 or dho:Dia5BBH33_11500.

Subsystem: Selenocompound metabolism